NT5021 (franciscozorrilla/melanie_screen_GEMs): Tyrosine metabolism
Organism: an organism or community that the file does not name
4 reactions and 1 gene.
The model file names no subsystems; reactions are grouped by the subsystem or pathway that their identifiers have in BiGG, VMH, KEGG or MetaCyc, so a group may be only a fragment of its pathway.

1. 4 carboxy 2 hydroxymuconate 6 semialdehyde dehydrogenase, EC 1.2.1.60
   H2O + NAD+ + 2-Hydroxy-5-carboxymethylmuconate-Semialdehyde → 2 H+ + NADH + 5-Carboxymethyl-2-hydroxymuconate  (cytosol)

2. 5 carboxymethyl 2 hydroxymuconate delta isomerase, EC 5.3.3.10
   5-Carboxymethyl-2-hydroxymuconate → 5-Carboxy-2-oxohept-3-enedioate  (cytosol)

3. 2-hydroxyhepta-2,4-diene-1,7-dioate isomerase
   2-Hydroxyhepta-2-4-dienedioate ⇌ 2-Oxohept-3-ene-1,7-dioate  (cytosol)
   Genes: NZ_AP021898_1_71

4. 2-oxo-hept-3-ene-1,7-dioate hydratase, EC 4.2.1.-
   H2O + 2-Oxohept-3-ene-1,7-dioate → 2,4-Dihydroxyhept-2-enedioate  (cytosol)